One subsystem of Path2Models BMID000000142198, a genome-scale metabolic model of Campylobacter jejuni subsp. jejuni serotype HS21 (strain M1 / 99/308): 24 reactions and 21 genes.
The model assigns no subsystems; reactions are grouped by the KEGG pathway of their KEGG reaction, so a group may be only a fragment of its pathway. Arrows are two-way because the pipeline did not curate directions.

1. D-fructose-1,6-bisphosphate D-glyceraldehyde-3-phosphate-lyase (glycerone-phosphate-forming), EC 4.1.2.13
   D-fructofuranose 1,6-bisphosphate(4-) ⇌ D-glyceraldehyde 3-phosphate + glycerone phosphate  (intracellular)
   Genes: CJM1_0574

2. D-glyceraldehyde-3-phosphate:NAD+ oxidoreductase (phosphorylating), EC 1.2.1.12, 1.2.1.13, 1.2.1.59
   H(+) + NADH(2-) + 3-phosphonato-D-glyceroyl phosphate(4-) ⇌ D-glyceraldehyde 3-phosphate + NAD(+) + phosphate  (intracellular)
   Genes: CJM1_1360

3. D-glyceraldehyde-3-phosphate aldose-ketose-isomerase, EC 5.3.1.1
   glycerone phosphate ⇌ D-glyceraldehyde 3-phosphate  (intracellular)
   Genes: CJM1_1358

4. D-glyceraldehyde-3-phosphate:NADP+ oxidoreductase (phosphorylating), EC 1.2.1.13, 1.2.1.59
   H(+) + 3-phosphonato-D-glyceroyl phosphate(4-) + NADPH ⇌ NADP(+) + D-glyceraldehyde 3-phosphate + phosphate  (intracellular)
   Genes: CJM1_1360

5. (S)-Lactate:NAD+ oxidoreductase, EC 1.1.1.27
   H(+) + NADH(2-) + pyruvate ⇌ (S)-lactate + NAD(+)  (intracellular)
   Genes: CJM1_1149

6. enzyme N6-(dihydrolipoyl)lysine:NAD+ oxidoreductase, EC 1.8.1.4
   H(+) + NADH(2-) + Enzyme N6-(lipoyl)lysine ⇌ dihydrolipoylprotein + NAD(+)  (intracellular)
   Genes: CJM1_0510 or CJM1_0511 or CJM1_0512 or CJM1_0513

7. D-Fructose-1,6-bisphosphate 1-phosphohydrolase, EC 3.1.3.11
   H2O + D-fructofuranose 1,6-bisphosphate(4-) ⇌ beta-D-fructofuranose 6-phosphate(2-) + phosphate  (intracellular)
   Genes: CJM1_0812

8. alpha-D-Glucose 6-phosphate ketol-isomerase, EC 5.3.1.9
   beta-D-fructofuranose 6-phosphate(2-) ⇌ alpha-D-glucose 6-phosphate(2-)  (intracellular)
   Genes: CJM1_1476

9. alpha-D-Glucose 1-phosphate 1,6-phosphomutase, EC 5.4.2.10, 5.4.2.2, 5.4.2.5, 5.4.2.6, 5.4.2.8
   alpha-D-glucose 6-phosphate(2-) ⇌ alpha-D-glucose 1-phosphate(2-)  (intracellular)
   Genes: CJM1_1364

10. alpha-D-Glucose 6-phosphate ketol-isomerase, EC 5.1.3.15, 5.3.1.9
   alpha-D-glucose 6-phosphate(2-) ⇌ beta-D-glucose 6-phosphate(2-)  (intracellular)
   Genes: CJM1_1476

11. D-glucose-6-phosphate aldose-ketose-isomerase, EC 5.3.1.9
   beta-D-fructofuranose 6-phosphate(2-) ⇌ beta-D-glucose 6-phosphate(2-)  (intracellular)
   Genes: CJM1_1476

12. ATP:D-fructose-6-phosphate 1-phosphotransferase, EC 2.7.1.11
   H(+) + D-fructofuranose 1,6-bisphosphate(4-) + ADP ⇌ ATP + beta-D-fructofuranose 6-phosphate(2-)  (intracellular)
   Genes: CJM1_0812

13. ADP:D-fructose-6-phosphate 1-phosphotransferase, EC 2.7.1.146
   H(+) + AMP + D-fructofuranose 1,6-bisphosphate(4-) ⇌ ADP + beta-D-fructofuranose 6-phosphate(2-)  (intracellular)
   Genes: CJM1_0812

14. ATP:3-phospho-D-glycerate 1-phosphotransferase, EC 2.7.2.3
   3-phosphonato-D-glyceroyl phosphate(4-) + ADP ⇌ 3-phospho-D-glycerate + ATP  (intracellular)
   Genes: CJM1_1359

15. 2-Phospho-D-glycerate 2,3-phosphomutase, EC 5.4.2.1, 5.4.2.4
   3-phospho-D-glycerate ⇌ 2-phospho-D-glycerate  (intracellular)
   Genes: CJM1_0418

16. 2-phospho-D-glycerate hydro-lyase (phosphoenolpyruvate-forming), EC 4.2.1.11
   H2O + phosphoenolpyruvate ⇌ 2-phospho-D-glycerate  (intracellular)
   Genes: CJM1_1618

17. ATP:pyruvate 2-O-phosphotransferase, EC 2.7.1.40
   pyruvate + ATP ⇌ H(+) + ADP + phosphoenolpyruvate  (intracellular)
   Genes: CJM1_0370 or CJM1_0312

18. ATP:oxaloacetate carboxy-lyase (transphosphorylating;phosphoenolpyruvate-forming), EC 4.1.1.49
   CO(2) + ADP + phosphoenolpyruvate ⇌ ATP + oxaloacetate  (intracellular)
   Genes: CJM1_0896

19. GTP:oxaloacetate carboxy-lyase (adding GTP;phosphoenolpyruvate-forming), EC 4.1.1.32
   H(+) + oxaloacetate + GTP ⇌ CO(2) + GDP(2-) + phosphoenolpyruvate  (intracellular)
   Genes: CJM1_0896

20. pyruvate:thiamin diphosphate acetaldehydetransferase (decarboxylating), EC 1.2.4.1, 2.2.1.6, 4.1.1.1
   H(+) + H(+) + pyruvate + Thiamine diphosphate ⇌ CO(2) + 2-Hydroxyethyl-ThPP  (intracellular)
   Genes: CJM1_0551 or CJM1_0552

21. ITP:oxaloacetate carboxy-lyase (adding ITP; phosphoenolpyruvate-forming), EC 4.1.1.32, 4.1.1.49
   H(+) + CO(2) + phosphoenolpyruvate + IDP ⇌ ITP(3-) + oxaloacetate  (intracellular)
   Genes: CJM1_0896

22. pyruvate:ferredoxin 2-oxidoreductase (CoA-acetylating), EC 1.2.7.-, 1.2.7.1
   H(+) + CO(2) + reduced ferredoxin + acetyl-CoA(4-) ⇌ CoA + oxidized ferredoxin + pyruvate  (intracellular)
   Genes: CJM1_1421

23. Acetate:CoA ligase (AMP-forming), EC 6.2.1.1
   diphosphate(3-) + AMP + acetyl-CoA(4-) ⇌ CoA + acetate + ATP  (intracellular)
   Genes: CJM1_1478

24. Acetate:CoA ligase (ADP-forming), EC 6.2.1.13
   CoA + acetate + ATP ⇌ acetyl-CoA(4-) + ADP + phosphate  (intracellular)
   Genes: CJM1_1478

Subsystem: Glycolysis / Gluconeogenesis